# Cardiolipin Biosynthesis CL(i-12:0/a-13:0/i-13:0/a-15:0)[rac] (SMP0408323)

Organism: Mus musculus
Category: Metabolite Pathway / Metabolic

## Description
Cardiolipin (CL) is an important component of the inner mitochondrial membrane where it constitutes about 20% of the total lipid composition. It is essential for the optimal function of numerous enzymes that are involved in mitochondrial energy metabolism (Wikipedia). Cardiolipin biosynthesis occurs mainly in the mitochondria, but there also exists an alternative synthesis route for CDP-diacylglycerol that takes place in the endoplasmic reticulum. This second route may supplement this pathway. All membrane-localized enzymes are coloured dark green in the image. First, dihydroxyacetone phosphate (or glycerone phosphate) from glycolysis is used by the cytosolic enzyme glycerol-3-phosphate dehydrogenase [NAD(+)] to synthesize sn-glycerol 3-phosphate. Second, the mitochondrial outer membrane enzyme glycerol-3-phosphate acyltransferase esterifies an acyl-group to the sn-1 position of sn-glycerol 3-phosphate to form 1-acyl-sn-glycerol 3-phosphate (lysophosphatidic acid or LPA). Third, the enzyme 1-acyl-sn-glycerol-3-phosphate acyltransferase converts LPA into phosphatidic acid (PA or 1,2-diacyl-sn-glycerol 3-phosphate) by esterifying an acyl-group to the sn-2 position of the glycerol backbone. PA is then transferred to the inner mitochondrial membrane to continue cardiolipin synthesis. Fourth, magnesium-dependent phosphatidate cytidylyltransferase catalyzes the conversion of PA into CDP-diacylglycerol. Fifth, CDP-diacylglycerol--glycerol-3-phosphate 3-phosphatidyltransferase synthesizes phosphatidylglycerophosphate (PGP). Sixth, phosphatidylglycerophosphatase and protein-tyrosine phosphatase dephosphorylates PGP to form phosphatidylglycerol (PG). Last, cardiolipin synthase catalyzes the synthesis of cardiolipin by transferring a phosphatidyl group from a second CDP-diacylglycerol to PG. It requires a divalent metal cation cofactor.

## Reactions among these elements
1. Dihydroxyacetone phosphate + NADH => Glycerol 3-phosphate + NAD; enzyme: Glycerol-3-phosphate dehydrogenase [NAD(+)], cytoplasmic (Gpd1)
2. Isododecanoyl-CoA + Glycerol 3-phosphate => Coenzyme A + LysoPA(i-12:0/0:0); enzyme: Glycerol-3-phosphate acyltransferase
3. LysoPA(i-12:0/0:0) + Anteisotridecanoyl-CoA => PA(i-12:0/a-13:0) + Coenzyme A; enzyme: 1-Acyl-sn-glycerol-3-phosphate acyltransferase epsilon
4. Cytidine triphosphate + PA(i-12:0/a-13:0) => Pyrophosphate + CDP-DG(i-12:0/a-13:0); enzyme: Phosphatidate cytidylyltransferase 2
5. CDP-DG(i-12:0/a-13:0) + Glycerol 3-phosphate => PGP(i-12:0/a-13:0) + Cytidine monophosphate; enzyme: CDP-diacylglycerol--glycerol-3-phosphate 3-phosphatidyltransferase, mitochondrial

## Proteins
Glycerol-3-phosphate dehydrogenase [NAD(+)], cytoplasmic (Gpd1, P13707); Glycerol-3-phosphate dehydrogenase [NAD(+)], cytoplasmic (Gpd1, Q5DTS5); 1-Acyl-sn-glycerol-3-phosphate acyltransferase epsilon (Agpat5, Q9D1E8); 1-acyl-sn-glycerol-3-phosphate acyltransferase epsilon (Agpat5, Q8CGN6); Phosphatidate cytidylyltransferase 2 (Cds2, Q99L43); Phosphatidate cytidylyltransferase 2 (Cds2, Q6NSU1); CDP-diacylglycerol--glycerol-3-phosphate 3-phosphatidyltransferase, mitochondrial (Pgs1, Q8BHF7); CDP-diacylglycerol--glycerol-3-phosphate 3-phosphatidyltransferase, mitochondrial (Pgs1, Q8R4R7); Phosphatidylglycerophosphatase and protein-tyrosine phosphatase 1 (Ptpmt1, Q66GT5); Phosphatidylglycerophosphatase and protein-tyrosine phosphatase 1 (Ptpmt1, Q9D622); Glycerol-3-phosphate acyltransferase; Cardiolipin synthase

## Genes in the diagram
Gpam, Crls1

## Metabolites
Anteisotridecanoyl-CoA; CDP-DG(i-12:0/a-13:0); CDP-DG(i-13:0/a-15:0); Coenzyme A; Cytidine monophosphate; Cytidine triphosphate; Dihydroxyacetone phosphate; Glycerol 3-phosphate; Hydrogen Ion; Isododecanoyl-CoA; LysoPA(i-12:0/0:0); NAD; NADH; PA(i-12:0/a-13:0); PG(16:0/16:0); PGP(i-12:0/a-13:0); Phosphate; Pyrophosphate; Water

## References
PMID 3027100, PMID 3755721, PMID 3015943, PMID 1721057, PMID 16682971, PMID 16141072